1950527.0 (lanl/friendlyNets): Pyruvate metabolism
Organism: Bacteroidales bacterium UBA3834
7 reactions and 9 genes.
The model file names no subsystems; reactions are grouped by the subsystem or pathway that their identifiers have in BiGG, VMH, KEGG or MetaCyc, so a group may be only a fragment of its pathway.

1. phosphate:oxaloacetate carboxy-lyase (adding phosphate;phosphoenolpyruvate-forming) (rxn00251_c0), EC 4.1.1.31
   Phosphate + Oxaloacetate + H+ <=> H2O + CO2 + Phosphoenolpyruvate  (cytosol)
   Genes: MDA3823635.1

2. (R)-Lactate:NAD+ oxidoreductase (rxn00500_c0), EC 1.1.1.28
   D-Lactate + NAD <=> NADH + Pyruvate + H+  (cytosol)
   Genes: MDA3821130.1

3. (S)-Lactate:ferricytochrome-c 2-oxidoreductase (rxn00145_c0), EC 1.1.2.3
   2 Cytochrome c3+ + L-Lactate <=> 2 Cytochrome c2+ + Pyruvate + 2 H+  (cytosol)
   Genes: MDA3822719.1

4. ATP:pyruvate,phosphate phosphotransferase (rxn00151_c0), EC 2.7.9.1
   ATP + Phosphate + Pyruvate => PPi + AMP + Phosphoenolpyruvate + 2 H+  (cytosol)
   Genes: MDA3822862.1 or MDA3823841.1

5. (S)-lactaldehyde:NAD+ oxidoreductase (rxn01053_c0), EC 1.2.1.-, 1.2.1.21, 1.2.1.22
   L-Lactaldehyde + H2O + NAD <=> NADH + 2 H+ + L-Lactate  (cytosol)
   Genes: MDA3821123.1

6. (S)-Malate:NADP+ oxidoreductase(oxaloacetate-decarboxylating) (rxn00161_c0), EC 1.1.1.40
   NADP + L-Malate => NADPH + CO2 + Pyruvate  (cytosol)
   Genes: MDA3822297.1

7. Acetyl-CoA:formate C-acetyltransferase (rxn00157_c0), EC 2.3.1.54
   Acetyl-CoA + Formate => CoA + Pyruvate  (cytosol)
   Genes: MDA3822853.1 or MDA3822154.1

Genes: MDA3823635.1, MDA3821130.1, MDA3822719.1, MDA3821123.1, MDA3822862.1, MDA3823841.1, MDA3822297.1, MDA3822853.1, MDA3822154.1